Path2Models BMID000000140993: Phenylalanine, tyrosine and tryptophan biosynthesis
Organism: Planctomyces brasiliensis (strain ATCC 49424 / DSM 5305 / JCM 21570 / NBRC 103401 / IFAM 1448)
29 reactions and 46 genes.
The model assigns no subsystems; reactions are grouped by the KEGG pathway of their KEGG reaction, so a group may be only a fragment of its pathway. Arrows are two-way because the pipeline did not curate directions.

1. L-serine hydro-lyase [adding 1-C-(indol-3-yl)glycerol 3-phosphate; L-tryptophan and glyceraldehyde-3-phosphate-forming], EC 4.2.1.20
   H2O + D-glyceraldehyde 3-phosphate + L-tryptophan zwitterion ⇌ L-serine + (1S,2R)-1-C-(indol-3-yl)glycerol 3-phosphate(2-)  (intracellular)
   Genes: Plabr_1902 or Plabr_1903 or MetaCyc_GH5Q_1927_MONOMER or MetaCyc_GH5Q_1928_MONOMER

2. (1S,2R)-1-C-(indol-3-yl)glycerol 3-phosphate D-glyceraldehyde-3-phosphate-lyase, EC 4.1.2.8, 4.2.1.20
   indole + D-glyceraldehyde 3-phosphate ⇌ (1S,2R)-1-C-(indol-3-yl)glycerol 3-phosphate(2-)  (intracellular)
   Genes: Plabr_1902 or MetaCyc_GH5Q_1927_MONOMER or MetaCyc_GH5Q_1928_MONOMER

3. 1-(2-Carboxyphenylamino)-1-deoxy-D-ribulose-5-phosphate carboxy-lyase(cyclizing), EC 4.1.1.48
   H(+) + 1-(2-carboxylatophenylamino)-1-deoxy-D-ribulose 5-phosphate(3-) ⇌ CO(2) + H2O + (1S,2R)-1-C-(indol-3-yl)glycerol 3-phosphate(2-)  (intracellular)
   Genes: Plabr_0638 or MetaCyc_GH5Q_650_MONOMER

4. prephenate hydro-lyase (decarboxylating; phenylpyruvate-forming), EC 1.3.1.12, 4.2.1.51, 4.2.1.91
   H(+) + prephenate ⇌ CO(2) + H2O + keto-phenylpyruvate  (intracellular)
   Genes: Plabr_4798 or MetaCyc_GH5Q_4853_MONOMER

5. L-arogenate hydro-lyase (decarboxylating; L-phenylalanine-forming), EC 4.2.1.51, 4.2.1.91
   H(+) + L-arogenate(1-) ⇌ CO(2) + H2O + L-phenylalanine  (intracellular)
   Genes: Plabr_4798

6. Prephenate:NAD+ oxidoreductase(decarboxylating), EC 1.3.1.12, 1.3.1.43, 1.3.1.52
   prephenate + NAD(+) ⇌ NADH(2-) + CO(2) + 3-(4-hydroxyphenyl)pyruvate  (intracellular)
   Genes: Plabr_2779 or MetaCyc_GH5Q_2814_MONOMER

7. L-tyrosine:2-oxoglutarate aminotransferase, EC 2.6.1.1, 2.6.1.5, 2.6.1.57, 2.6.1.9
   2-oxoglutarate + L-tyrosine zwitterion ⇌ 3-(4-hydroxyphenyl)pyruvate + L-glutamate  (intracellular)
   Genes: Plabr_3956 or Plabr_0866 or MetaCyc_GH5Q_4519_MONOMER

8. Prephenate:NADP+ oxidoreductase(decarboxylating), EC 1.3.1.13, 1.3.1.43
   CO(2) + 3-(4-hydroxyphenyl)pyruvate + NADPH ⇌ NADP(+) + prephenate  (intracellular)
   Genes: Plabr_2779

9. Shikimate:NADP+ 3-oxidoreductase, EC 1.1.1.25, 1.1.1.282
   H(+) + NADPH + 3-Dehydroshikimate ⇌ NADP(+) + shikimate  (intracellular)
   Genes: Plabr_3204 or Plabr_3505 or MetaCyc_GH5Q_3243_MONOMER or MetaCyc_GH5Q_3546_MONOMER

10. ATP:shikimate 3-phosphotransferase, EC 2.7.1.71
   H(+) + 3-phosphoshikimate + ADP ⇌ ATP + shikimate  (intracellular)
   Genes: Plabr_0469 or Plabr_3506 or MetaCyc_GH5Q_477_MONOMER or MetaCyc_GH5Q_3547_MONOMER

11. Shikimate:pyrroloquinoline-quinone 3-oxidoreductase, EC 1.1.5.8, 1.1.99.25
   3-Dehydroshikimate + pyrroloquinoline quinol(3-) ⇌ pyrroloquinoline quinone + shikimate  (intracellular)
   Genes: Plabr_3204 or Plabr_3505

12. shikimate:NAD+ 3-oxidoreductase, EC 1.1.1.-, 1.1.1.25, 1.1.1.282
   H(+) + NADH(2-) + 3-Dehydroshikimate ⇌ shikimate + NAD(+)  (intracellular)
   Genes: Plabr_3204 or Plabr_3505

13. L-phenylalanine:NAD+ oxidoreductase (deaminating), EC 1.4.1.20, 1.4.1.9
   H2O + NAD(+) + L-phenylalanine ⇌ H(+) + NADH(2-) + NH4(+) + keto-phenylpyruvate  (intracellular)
   Genes: Plabr_0866 or Plabr_3956

14. chorismate pyruvate-lyase (amino-accepting; anthranilate-forming), EC 4.1.3.27
   H(+) + anthranilate + H2O + pyruvate ⇌ NH4(+) + chorismate(2-)  (intracellular)
   Genes: Plabr_0457 or Plabr_3420

15. 5-O-(1-Carboxyvinyl)-3-phosphoshikimate phosphate-lyase (chorismate-forming), EC 4.2.3.5
   chorismate(2-) + phosphate ⇌ 5-O-(1-carboxylatovinyl)-3-phosphonatoshikimate  (intracellular)
   Genes: Plabr_3955 or MetaCyc_GH5Q_4000_MONOMER

16. Phosphoenolpyruvate:3-phosphoshikimate 5-O-(1-carboxyvinyl)-transferase, EC 2.5.1.19
   3-phosphoshikimate + phosphoenolpyruvate ⇌ 5-O-(1-carboxylatovinyl)-3-phosphonatoshikimate + phosphate  (intracellular)
   Genes: Plabr_2356 or MetaCyc_GH5Q_2389_MONOMER

17. Chorismate pyruvate-lyase (amino-accepting), EC 4.1.3.27
   H(+) + anthranilate + pyruvate + L-glutamate ⇌ chorismate(2-) + L-glutamine zwitterion  (intracellular)
   Genes: Plabr_0457 or Plabr_3420 or MetaCyc_GH5Q_465_MONOMER or MetaCyc_GH5Q_2407_MONOMER or MetaCyc_GH5Q_3461_MONOMER

18. Chorismate pyruvatemutase, EC 5.4.99.5
   chorismate(2-) ⇌ prephenate  (intracellular)
   Genes: Plabr_0334 or Plabr_4798 or MetaCyc_GH5Q_341_MONOMER

19. L-Phenylalanine:oxygen oxidoreductase (deaminating), EC 1.4.3.2
   H2O + dioxygen + L-phenylalanine ⇌ NH4(+) + keto-phenylpyruvate + hydrogen peroxide  (intracellular)
   Genes: Plabr_0866 or Plabr_3956

20. L-Tyrosine:oxygen oxidoreductase (deaminating), EC 1.4.3.2
   H(+) + H2O + dioxygen + L-tyrosine zwitterion ⇌ H(+) + NH4(+) + 3-(4-hydroxyphenyl)pyruvate + hydrogen peroxide  (intracellular)
   Genes: Plabr_0866 or Plabr_3956

21. L-tyrosine:pyruvate aminotransferase, EC 2.6.1.58
   pyruvate + L-tyrosine zwitterion ⇌ 3-(4-hydroxyphenyl)pyruvate + L-alanine zwitterion  (intracellular)
   Genes: Plabr_0866 or Plabr_3956

22. L-phenylalanine:pyruvate aminotransferase, EC 2.6.1.58
   pyruvate + L-phenylalanine ⇌ keto-phenylpyruvate + L-alanine zwitterion  (intracellular)
   Genes: Plabr_0866 or Plabr_3956

23. L-Phenylalanine:2-oxoglutarate aminotransferase, EC 2.6.1.1, 2.6.1.24, 2.6.1.42, 2.6.1.5, 2.6.1.57, 2.6.1.58, 2.6.1.60, 2.6.1.7, 2.6.1.9
   2-oxoglutarate + L-phenylalanine ⇌ keto-phenylpyruvate + L-glutamate  (intracellular)
   Genes: Plabr_0866 or Plabr_3956 or MetaCyc_GH5Q_4519_MONOMER or MetaCyc_GH5Q_2394_MONOMER or MetaCyc_GH5Q_4001_MONOMER

24. L-serine hydro-lyase (adding indole; L-tryptophan-forming), EC 4.2.1.122, 4.2.1.20
   H2O + L-tryptophan zwitterion ⇌ indole + L-serine  (intracellular)
   Genes: Plabr_1903 or Plabr_1902 or MetaCyc_GH5Q_1927_MONOMER or MetaCyc_GH5Q_1928_MONOMER

25. Phosphoenolpyruvate:D-erythrose-4-phosphate C-(1-carboxyvinyl)transferase (phosphate hydrolysing, 2-carboxy-2-oxoethyl-forming), EC 2.5.1.54, 4.1.2.15
   H2O + D-erythrose 4-phosphate(2-) + phosphoenolpyruvate ⇌ 7-phospho-2-dehydro-3-deoxy-D-arabino-heptonate + phosphate  (intracellular)
   Genes: Plabr_2172 or Plabr_4355 or MetaCyc_GH5Q_2203_MONOMER or MetaCyc_GH5Q_4400_MONOMER

26. 2-Dehydro-3-deoxy-D-arabino-heptonate 7-phosphate phosphate-lyase (cyclyzing), EC 4.2.3.4, 4.6.1.3
   (-)-3-dehydroquinate + phosphate ⇌ 7-phospho-2-dehydro-3-deoxy-D-arabino-heptonate  (intracellular)
   Genes: Plabr_0041 or Plabr_1030 or MetaCyc_GH5Q_41_MONOMER or MetaCyc_GH5Q_1043_MONOMER

27. N-(5-Phospho-D-ribosyl)anthranilate:pyrophosphate phosphoribosyl-transferase, EC 2.4.2.18
   anthranilate + 5-phosphoribosyl diphosphate ⇌ diphosphate(3-) + N-(5-phosphonato-beta-D-ribosyl)anthranilate  (intracellular)
   Genes: Plabr_4024 or MetaCyc_GH5Q_4069_MONOMER

28. N-(5-Phospho-beta-D-ribosyl)anthranilate ketol-isomerase, EC 5.3.1.24
   N-(5-phosphonato-beta-D-ribosyl)anthranilate ⇌ 1-(2-carboxylatophenylamino)-1-deoxy-D-ribulose 5-phosphate(3-)  (intracellular)
   Genes: Plabr_4029 or MetaCyc_GH5Q_4074_MONOMER

29. 3-Dehydroquinate hydro-lyase, EC 4.2.1.10
   H2O + 3-Dehydroshikimate ⇌ (-)-3-dehydroquinate  (intracellular)
   Genes: Plabr_3505 or MetaCyc_GH5Q_3546_MONOMER

Genes: Plabr_1902, Plabr_1903, MetaCyc_GH5Q_1927_MONOMER, MetaCyc_GH5Q_1928_MONOMER, Plabr_3956, Plabr_0866, MetaCyc_GH5Q_4519_MONOMER, MetaCyc_GH5Q_2394_MONOMER, MetaCyc_GH5Q_4001_MONOMER, Plabr_2172, Plabr_4355, MetaCyc_GH5Q_2203_MONOMER, MetaCyc_GH5Q_4400_MONOMER, Plabr_3955, MetaCyc_GH5Q_4000_MONOMER, Plabr_0638, MetaCyc_GH5Q_650_MONOMER, Plabr_4029, MetaCyc_GH5Q_4074_MONOMER, Plabr_4024, MetaCyc_GH5Q_4069_MONOMER, Plabr_0457, Plabr_3420, MetaCyc_GH5Q_465_MONOMER, MetaCyc_GH5Q_2407_MONOMER, MetaCyc_GH5Q_3461_MONOMER, Plabr_0334, Plabr_4798, MetaCyc_GH5Q_341_MONOMER, MetaCyc_GH5Q_4853_MONOMER, Plabr_2779, MetaCyc_GH5Q_2814_MONOMER, Plabr_2356, MetaCyc_GH5Q_2389_MONOMER, Plabr_0469, Plabr_3506, MetaCyc_GH5Q_477_MONOMER, MetaCyc_GH5Q_3547_MONOMER, Plabr_3204, Plabr_3505, MetaCyc_GH5Q_3243_MONOMER, MetaCyc_GH5Q_3546_MONOMER, Plabr_0041, Plabr_1030, MetaCyc_GH5Q_41_MONOMER, MetaCyc_GH5Q_1043_MONOMER